One subsystem of GCA_006742065.1 (dienerlab/2026_strain_course), a genome-scale metabolic model of an organism or community that the file does not name: 6 reactions and 3 genes.

1. Dodecanoyl-[acyl-carrier-protein] hydrolase, EC 3.1.2.21
   H2O + Dodecanoyl-ACP -> H+ + ACP + ddca  (cytosol)
   Genes: AP019716_1_2796 or AP019716_1_314 or AP019716_1_3256

2. fatty-acyl-ACP hydrolase, EC 3.1.2.14
   H2O + Decanoyl-ACP -> H+ + ACP + Decanoate  (cytosol)

3. fatty-acyl-ACP hydrolase, EC 3.1.2.14
   H2O + Myristoyl-ACP -> H+ + ACP + Myristic acid  (cytosol)

4. fatty-acyl-ACP hydrolase, EC 3.1.2.14
   H2O + Octanoyl-ACP -> H+ + ACP + octanoate  (cytosol)

5. fatty-acyl-ACP hydrolase, EC 3.1.2.14
   H2O + Octadecanoyl-ACP -> H+ + ACP + ocdca  (cytosol)

6. RXN-9548, EC 3.1.2.14
   H2O + Stearoyl-[acyl-carrier protein] -> H+ + ACP + ocdca  (cytosol)

Subsystem: mycobacterial sulfolipid biosynthesis